GCA_000024945.1 (dienerlab/2026_strain_course): L-tyrosine degradation II
Organism: an organism or community that the file does not name
12 reactions and 1 gene.

1. methionine aminotransferase, EC 2.6.1.1, 2.6.1.57, 2.6.1.5, 2.6.1.27
   L-Tyrosine + 4-methylthio 2-oxobutyrate <=> L-Methionine + p-hydroxyphenylpyruvate  (cytosol)
   Genes: CP001820_1_133

2. 2-keto-4-methylthiobutyrate transamination, EC 2.6.1.1, 2.6.1.57, 2.6.1.27
   L-Glutamate + 4-methylthio 2-oxobutyrate <=> 2-Oxoglutarate + L-Methionine  (cytosol)
   Genes: CP001820_1_133

3. L-Aspartate:2-oxoglutarate aminotransferase, EC 2.6.1.1, 2.6.1.57, 2.6.1.27
   2-Oxoglutarate + L-Aspartate <=> L-Glutamate + Oxaloacetate  (cytosol)
   Genes: CP001820_1_133

4. L-Tryptophan:2-oxoglutarate aminotransferase, EC 2.6.1.1, 2.6.1.57, 2.6.1.27
   2-Oxoglutarate + L-Tryptophan <=> L-Glutamate + Indolepyruvate  (cytosol)
   Genes: CP001820_1_133

5. L-Phenylalanine:2-oxoglutarate aminotransferase, EC 2.6.1.1, 2.6.1.57, 2.6.1.27
   2-Oxoglutarate + L-Phenylalanine <=> L-Glutamate + Phenylpyruvate  (cytosol)
   Genes: CP001820_1_133

6. L-Tyrosine:2-oxoglutarate aminotransferase, EC 2.6.1.1, 2.6.1.57, 2.6.1.27
   2-Oxoglutarate + L-Tyrosine <=> L-Glutamate + p-hydroxyphenylpyruvate  (cytosol)
   Genes: CP001820_1_133

7. L-Cysteine:2-oxoglutarate aminotransferase, EC 2.6.1.1, 2.6.1.57, 2.6.1.27
   2-Oxoglutarate + L-Cysteine <=> L-Glutamate + Mercaptopyruvate  (cytosol)
   Genes: CP001820_1_133

8. L-Cysteate:2-oxoglutarate aminotransferase, EC 2.6.1.1, 2.6.1.57, 2.6.1.27
   2-Oxoglutarate + L-Cysteate <=> L-Glutamate + 3-Sulfopyruvate  (cytosol)
   Genes: CP001820_1_133

9. 3-Sulfino-L-alanine:2-oxoglutarate aminotransferase, EC 2.6.1.1, 2.6.1.57, 2.6.1.27
   2-Oxoglutarate + 3-Sulfinoalanine <=> L-Glutamate + 3-Sulfinopyruvate  (cytosol)
   Genes: CP001820_1_133

10. 5-Hydroxy-L-tryptophan:2-oxoglutarate aminotransferase, EC 2.6.1.1, 2.6.1.57, 2.6.1.27
   2-Oxoglutarate + 5-Hydroxy-L-tryptophan <=> L-Glutamate + 5-Hydroxyindolepyruvate  (cytosol)
   Genes: CP001820_1_133

11. L-erythro-4-Hydroxyglutamate:2-oxoglutarate aminotransferase, EC 2.6.1.1, 2.6.1.57, 2.6.1.27
   2-Oxoglutarate + (2S,4R)-2-amino-4-hydroxypentanedioate <=> L-Glutamate + (2R)-2-hydroxy-4-oxopentanedioate  (cytosol)
   Genes: CP001820_1_133

12. L-arogenate:2-oxoglutarate aminotransferase, EC 2.6.1.1, 2.6.1.57, 2.6.1.27
   Oxaloacetate + Pretyrosine <=> L-Aspartate + Prephenate  (cytosol)
   Genes: CP001820_1_133